Cell Envelope Biosynthesis in an organism or community that the file does not name
Subsystem of iECNA114_1301 (pascalaldo/bigg_models_data), a genome-scale metabolic model of an organism or community that the file does not name. It holds 134 reactions and 52 genes.
The model file names no subsystems; reactions are grouped by the subsystem or pathway that their identifiers have in BiGG, VMH, KEGG or MetaCyc, so a group may be only a fragment of its pathway.

reaction | equation | compartment | EC | gene rule | PMID
3OAR40: 3-oxoacyl-[acyl-carrier-protein] reductase (n-C4:0) | Acetoacetyl-ACP + H+ + NADPH <=> (3R)-3-Hydroxyacyl-[acyl-carrier protein] + NADP+ | cytosol | 1.1.1.100 | ECNA114_1150 | -
3HAD40: 3-hydroxyacyl-[acyl-carrier-protein] dehydratase (n-C4:0) | (3R)-3-Hydroxyacyl-[acyl-carrier protein] => But-2-enoyl-[acyl-carrier protein] + H2O | cytosol | 4.2.1.58 | ECNA114_1032 or ECNA114_0170 | -
EAR40x: enoyl-[acyl-carrier-protein] reductase (NADH) (n-C4:0) | But-2-enoyl-[acyl-carrier protein] + H+ + NADH => Butyryl-ACP (n-C4:0ACP) + NAD+ | cytosol | 2.3.1.- | ECNA114_1480 | -
3OAS60: 3-oxoacyl-[acyl-carrier-protein] synthase (n-C6:0) | Butyryl-ACP (n-C4:0ACP) + H+ + Malonyl-[acyl-carrier protein] => 3-Oxohexanoyl-[acyl-carrier protein] + acyl carrier protein + CO2 | cytosol | 2.3.1.86 | ECNA114_1152 or ECNA114_2414 | -
3OAR60: 3-oxoacyl-[acyl-carrier-protein] reductase (n-C6:0) | 3-Oxohexanoyl-[acyl-carrier protein] + H+ + NADPH <=> (R)-3-Hydroxyhexanoyl-[acyl-carrier protein] + NADP+ | cytosol | 1.1.1.100, 2.3.1.-, 2.3.1.85 | ECNA114_1150 | -
3HAD60: 3-hydroxyacyl-[acyl-carrier-protein] dehydratase (n-C6:0) | (R)-3-Hydroxyhexanoyl-[acyl-carrier protein] => H2O + trans-Hex-2-enoyl-[acyl-carrier protein] | cytosol | 2.3.1.-, 2.3.1.85, 2.3.1.86 | ECNA114_1032 or ECNA114_0170 | -
EAR60x: enoyl-[acyl-carrier-protein] reductase (NADH) (n-C6:0) | H+ + NADH + trans-Hex-2-enoyl-[acyl-carrier protein] => Hexanoyl-ACP (n-C6:0ACP) + NAD+ | cytosol | 2.3.1.- | ECNA114_1480 | -
3OAS80: 3-oxoacyl-[acyl-carrier-protein] synthase (n-C8:0) | H+ + Hexanoyl-ACP (n-C6:0ACP) + Malonyl-[acyl-carrier protein] => 3-Oxooctanoyl-[acyl-carrier protein] + acyl carrier protein + CO2 | cytosol | 2.3.1.86 | ECNA114_2414 or ECNA114_1152 | -
3OAR80: 3-oxoacyl-[acyl-carrier-protein] reductase (n-C8:0) | 3-Oxooctanoyl-[acyl-carrier protein] + H+ + NADPH <=> (R)-3-Hydroxyoctanoyl-[acyl-carrier protein] + NADP+ | cytosol | 1.1.1.100, 2.3.1.-, 2.3.1.85 | ECNA114_1150 | -
3HAD80: 3-hydroxyacyl-[acyl-carrier-protein] dehydratase (n-C8:0) | (R)-3-Hydroxyoctanoyl-[acyl-carrier protein] => H2O + trans-Oct-2-enoyl-[acyl-carrier protein] | cytosol | 2.3.1.-, 2.3.1.85, 2.3.1.86 | ECNA114_1032 or ECNA114_0170 | -
EAR80x: enoyl-[acyl-carrier-protein] reductase (NADH) (n-C8:0) | H+ + NADH + trans-Oct-2-enoyl-[acyl-carrier protein] => NAD+ + Octanoyl-ACP (n-C8:0ACP) | cytosol | 2.3.1.- | ECNA114_1480 | -
3OAS100: 3-oxoacyl-[acyl-carrier-protein] synthase (n-C10:0) | H+ + Malonyl-[acyl-carrier protein] + Octanoyl-ACP (n-C8:0ACP) => 3-Oxodecanoyl-[acyl-carrier protein] + acyl carrier protein + CO2 | cytosol | 2.3.1.86 | ECNA114_2414 or ECNA114_1152 | -
3OAR100: 3-oxoacyl-[acyl-carrier-protein] reductase (n-C10:0) | 3-Oxodecanoyl-[acyl-carrier protein] + H+ + NADPH <=> (R)-3-Hydroxydecanoyl-[acyl-carrier protein] + NADP+ | cytosol | 1.1.1.100, 2.3.1.-, 2.3.1.85 | ECNA114_1150 | -
3HAD100: 3-hydroxyacyl-[acyl-carrier-protein] dehydratase (n-C10:0) | (R)-3-Hydroxydecanoyl-[acyl-carrier protein] => H2O + trans-Dec-2-enoyl-[acyl-carrier protein] | cytosol | 2.3.1.-, 2.3.1.85, 2.3.1.86 | ECNA114_1032 or ECNA114_0170 | -
EAR100x: enoyl-[acyl-carrier-protein] reductase (NADH) (n-C10:0) | H+ + NADH + trans-Dec-2-enoyl-[acyl-carrier protein] => Decanoyl-ACP (n-C10:0ACP) + NAD+ | cytosol | 2.3.1.- | ECNA114_1480 | -
3OAS120: 3-oxoacyl-[acyl-carrier-protein] synthase (n-C12:0) | Decanoyl-ACP (n-C10:0ACP) + H+ + Malonyl-[acyl-carrier protein] => 3-Oxododecanoyl-[acyl-carrier protein] + acyl carrier protein + CO2 | cytosol | 2.3.1.86 | ECNA114_1152 or ECNA114_2414 | -
3OAR120: 3-oxoacyl-[acyl-carrier-protein] reductase (n-C12:0) | 3-Oxododecanoyl-[acyl-carrier protein] + H+ + NADPH <=> (R)-3-Hydroxydodecanoyl-[acyl-carrier protein] + NADP+ | cytosol | 1.1.1.100, 2.3.1.-, 2.3.1.85 | ECNA114_1150 | -
3HAD120: 3-hydroxyacyl-[acyl-carrier-protein] dehydratase (n-C12:0) | (R)-3-Hydroxydodecanoyl-[acyl-carrier protein] => H2O + trans-Dodec-2-enoyl-[acyl-carrier protein] | cytosol | 2.3.1.-, 2.3.1.85, 2.3.1.86 | ECNA114_0170 or ECNA114_1032 | -
EAR120x: enoyl-[acyl-carrier-protein] reductase (NADH) (n-C12:0) | H+ + NADH + trans-Dodec-2-enoyl-[acyl-carrier protein] => Dodecanoyl-ACP (n-C12:0ACP) + NAD+ | cytosol | 2.3.1.- | ECNA114_1480 | -
3OAS140: 3-oxoacyl-[acyl-carrier-protein] synthase (n-C14:0) | Dodecanoyl-ACP (n-C12:0ACP) + H+ + Malonyl-[acyl-carrier protein] => 3-Oxotetradecanoyl-[acyl-carrier protein] + acyl carrier protein + CO2 | cytosol | 2.3.1.86 | ECNA114_2414 or ECNA114_1152 | -
3OAR140: 3-oxoacyl-[acyl-carrier-protein] reductase (n-C14:0) | 3-Oxotetradecanoyl-[acyl-carrier protein] + H+ + NADPH <=> (R)-3-Hydroxytetradecanoyl-[acyl-carrier protein] + NADP+ | cytosol | 1.1.1.100, 2.3.1.-, 2.3.1.85 | ECNA114_1150 | -
3HAD140: 3-hydroxyacyl-[acyl-carrier-protein] dehydratase (n-C14:0) | (R)-3-Hydroxytetradecanoyl-[acyl-carrier protein] => H2O + trans-Tetradec-2-enoyl-[acyl-carrier protein] | cytosol | 2.3.1.-, 2.3.1.85, 2.3.1.86 | ECNA114_1032 or ECNA114_0170 | -
EAR140x: enoyl-[acyl-carrier-protein] reductase (NADH) (n-C14:0) | H+ + NADH + trans-Tetradec-2-enoyl-[acyl-carrier protein] => Myristoyl-ACP (n-C14:0ACP) + NAD+ | cytosol | 2.3.1.- | ECNA114_1480 | -
3OAS160: 3-oxoacyl-[acyl-carrier-protein] synthase (n-C16:0) | H+ + Malonyl-[acyl-carrier protein] + Myristoyl-ACP (n-C14:0ACP) => 3-Oxohexadecanoyl-[acyl-carrier protein] + acyl carrier protein + CO2 | cytosol | 2.3.1.86 | ECNA114_2414 or ECNA114_1152 | -
3OAR160: 3-oxoacyl-[acyl-carrier-protein] reductase (n-C16:0) | 3-Oxohexadecanoyl-[acyl-carrier protein] + H+ + NADPH <=> R-3-hydroxypalmitoyl-[acyl-carrier protein] + NADP+ | cytosol | 1.1.1.100, 2.3.1.-, 2.3.1.85 | ECNA114_1150 | -
3HAD160: 3-hydroxyacyl-[acyl-carrier-protein] dehydratase (n-C16:0) | R-3-hydroxypalmitoyl-[acyl-carrier protein] => H2O + trans-Hexadec-2-enoyl-[acyl-carrier protein] | cytosol | 2.3.1.-, 2.3.1.85, 2.3.1.86 | ECNA114_1032 or ECNA114_0170 | -
EAR160x: enoyl-[acyl-carrier-protein] reductase (NADH) (n-C16:0) | H+ + NADH + trans-Hexadec-2-enoyl-[acyl-carrier protein] => NAD+ + Palmitoyl-ACP (n-C16:0ACP) | cytosol | 1.3.1.9 | ECNA114_1480 | -
3OAS180: 3-oxoacyl-[acyl-carrier-protein] synthase (n-C18:0) | H+ + Malonyl-[acyl-carrier protein] + Palmitoyl-ACP (n-C16:0ACP) => 3-Oxooctadecanoyl-[acyl-carrier protein] + acyl carrier protein + CO2 | cytosol | 2.3.1.41 | ECNA114_1152 or ECNA114_2414 | -
3OAR180: 3-oxoacyl-[acyl-carrier-protein] reductase (n-C18:0) | 3-Oxooctadecanoyl-[acyl-carrier protein] + H+ + NADPH <=> (R)-3-Hydroxyoctadecanoyl-[acyl-carrier protein] + NADP+ | cytosol | 1.1.1.100 | ECNA114_1150 | -
3HAD180: 3-hydroxyacyl-[acyl-carrier-protein] dehydratase (n-C18:0) | (R)-3-Hydroxyoctadecanoyl-[acyl-carrier protein] => H2O + trans-octadec-2-enoyl-[acyl-carrier protein] | cytosol | 2.3.1.-, 4.2.1.-, 4.2.1.61 | ECNA114_1032 or ECNA114_0170 | -
EAR180x: enoyl-[acyl-carrier-protein] reductase (NADH) (n-C18:0) | H+ + NADH + trans-octadec-2-enoyl-[acyl-carrier protein] => NAD+ + Octadecanoyl-ACP (n-C18:0ACP) | cytosol | 1.3.1.9 | ECNA114_1480 | -
EAR180y: enoyl-[acyl-carrier-protein] reductase (NADPH) (n-C18:0) | H+ + NADPH + trans-octadec-2-enoyl-[acyl-carrier protein] => NADP+ + Octadecanoyl-ACP (n-C18:0ACP) | cytosol | 1.3.1.10 | ECNA114_1480 | -
AACPS1: acyl-[acyl-carrier-protein] synthetase (n-C14:0) | acyl carrier protein + ATP + tetradecanoate (n-C14:0) => AMP + Myristoyl-ACP (n-C14:0ACP) + Diphosphate | cytosol | 6.2.1.20 | ECNA114_2896 and ECNA114_1151 | -
FA140ACPHi: fatty-acyl-ACP hydrolase | H2O + Myristoyl-ACP (n-C14:0ACP) => acyl carrier protein + H+ + tetradecanoate (n-C14:0) | cytosol | 3.1.2.14 | ECNA114_0381 | -
AACPS2: acyl-[acyl-carrier-protein] synthetase  (n-C14:1) | acyl carrier protein + ATP + tetradecenoate (n-C14:1) => AMP + Diphosphate + cis-tetradec-7-enoyl-[acyl-carrier protein] (n-C14:1) | cytosol | 6.2.1.20 | ECNA114_2896 and ECNA114_1151 | -
3OAS161: 3-oxoacyl-[acyl-carrier-protein] synthase (n-C16:1) | H+ + Malonyl-[acyl-carrier protein] + cis-tetradec-7-enoyl-[acyl-carrier protein] (n-C14:1) => 3-oxo-cis-palm-9-eoyl-[acyl-carrier protein] + acyl carrier protein + CO2 | cytosol | 2.3.1.41 | ECNA114_2414 | -
3OAR161: 3-oxoacyl-[acyl-carrier-protein] reductase (n-C16:1) | 3-oxo-cis-palm-9-eoyl-[acyl-carrier protein] + H+ + NADPH => (R)-3-hydroxy-cis-palm-9-eoyl-[acyl-carrier protein] + NADP+ | cytosol | 1.1.1.100 | ECNA114_1150 | -
3HAD161: 3-hydroxyacyl-[acyl-carrier-protein] dehydratase (n-C16:1) | (R)-3-hydroxy-cis-palm-9-eoyl-[acyl-carrier protein] => H2O + trans-3-cis-9-palmitoleoyl-[acyl-carrier protein] | cytosol | 4.2.1.61 | ECNA114_0170 or ECNA114_1032 | -
EAR161x: enoyl-[acyl-carrier-protein] reductase (NADH) (n-C16:1) | H+ + NADH + trans-3-cis-9-palmitoleoyl-[acyl-carrier protein] => cis-hexadec-9-enoyl-[acyl-carrier protein] (n-C16:1) + NAD+ | cytosol | 1.3.1.9 | ECNA114_1480 | -
3OAS181: 3-oxoacyl-[acyl-carrier-protein] synthase (n-C18:1) | H+ + cis-hexadec-9-enoyl-[acyl-carrier protein] (n-C16:1) + Malonyl-[acyl-carrier protein] => 3-oxo-cis-vacc-11-enoyl-[acyl-carrier protein] + acyl carrier protein + CO2 | cytosol | 2.3.1.179 | ECNA114_1152 | -
3OAR181: 3-oxoacyl-[acyl-carrier-protein] reductase (n-C18:1) | 3-oxo-cis-vacc-11-enoyl-[acyl-carrier protein] + H+ + NADPH => (R)-3-hydroxy-cis-vacc-11-enoyl-[acyl-carrier protein] + NADP+ | cytosol | 1.1.1.100 | ECNA114_1150 | -
3HAD181: 3-hydroxyacyl-[acyl-carrier-protein] dehydratase (n-C18:1) | (R)-3-hydroxy-cis-vacc-11-enoyl-[acyl-carrier protein] => H2O + trans-3-cis-11-vacceoyl-[acyl-carrier protein] | cytosol | 4.2.1.61 | ECNA114_1032 or ECNA114_0170 | -
EAR181x: enoyl-[acyl-carrier-protein] reductase (NADH) (n-C18:1) | H+ + NADH + trans-3-cis-11-vacceoyl-[acyl-carrier protein] => NAD+ + cis-octadec-11-enoyl-[acyl-carrier protein] (n-C18:1) | cytosol | 1.3.1.9 | ECNA114_1480 | -
EAR181y: enoyl-[acyl-carrier-protein] reductase (NADPH) (n-C18:1) | H+ + NADPH + trans-3-cis-11-vacceoyl-[acyl-carrier protein] => NADP+ + cis-octadec-11-enoyl-[acyl-carrier protein] (n-C18:1) | cytosol | 1.3.1.10 | ECNA114_1480 | -
AACPS3: acyl-[acyl-carrier-protein] synthetase  (n-C16:0) | acyl carrier protein + ATP + Hexadecanoate (n-C16:0) => AMP + Palmitoyl-ACP (n-C16:0ACP) + Diphosphate | cytosol | 6.2.1.20 | ECNA114_2896 and ECNA114_1151 | -
FA160ACPHi: fatty-acyl-ACP hydrolase | H2O + Palmitoyl-ACP (n-C16:0ACP) => acyl carrier protein + H+ + Hexadecanoate (n-C16:0) | cytosol | 3.1.2.14 | ECNA114_0381 | -
AACPS4: acyl-[acyl-carrier-protein] synthetase  (n-C16:1) | acyl carrier protein + ATP + Hexadecenoate (n-C16:1) => AMP + cis-hexadec-9-enoyl-[acyl-carrier protein] (n-C16:1) + Diphosphate | cytosol | - | ECNA114_2896 and ECNA114_1151 | -
FA161ACPHi: fatty-acyl-ACP hydrolase | H2O + cis-hexadec-9-enoyl-[acyl-carrier protein] (n-C16:1) => acyl carrier protein + H+ + Hexadecenoate (n-C16:1) | cytosol | 3.1.2.14 | ECNA114_0381 | -
AACPS5: acyl-[acyl-carrier-protein] synthetase  (n-C18:1) | acyl carrier protein + ATP + octadecenoate (n-C18:1) => AMP + cis-octadec-11-enoyl-[acyl-carrier protein] (n-C18:1) + Diphosphate | cytosol | - | ECNA114_2896 and ECNA114_1151 | -
AACPS6: acyl-[acyl-carrier-protein] synthetase  (n-C18:0) | acyl carrier protein + ATP + octadecanoate (n-C18:0) => AMP + Octadecanoyl-ACP (n-C18:0ACP) + Diphosphate | cytosol | 6.2.1.20 | ECNA114_2896 and ECNA114_1151 | -
AACPS7: acyl-[acyl-carrier-protein] synthetase  (n-C12:0) | acyl carrier protein + ATP + Dodecanoate (n-C12:0) => AMP + Dodecanoyl-ACP (n-C12:0ACP) + Diphosphate | cytosol | 6.2.1. | ECNA114_2896 and ECNA114_1151 | -
FA120ACPHi: fatty-acyl-ACP hydrolase | Dodecanoyl-ACP (n-C12:0ACP) + H2O => acyl carrier protein + Dodecanoate (n-C12:0) + H+ | cytosol | 3.1.2.21 | ECNA114_0381 | -
AACPS8: acyl-[acyl-carrier-protein] synthetase  (n-C10:0) | acyl carrier protein + ATP + Decanoate (n-C10:0) => AMP + Decanoyl-ACP (n-C10:0ACP) + Diphosphate | cytosol | 6.2.1.20 | ECNA114_2896 and ECNA114_1151 | -
FA100ACPHi: fatty-acyl-ACP hydrolase | Decanoyl-ACP (n-C10:0ACP) + H2O => acyl carrier protein + Decanoate (n-C10:0) + H+ | cytosol | 3.1.2.21 | ECNA114_0381 | -
AACPS9: acyl-[acyl-carrier-protein] synthetase  (n-C8:0) | acyl carrier protein + ATP + octanoate (n-C8:0) => AMP + Octanoyl-ACP (n-C8:0ACP) + Diphosphate | cytosol | 6.2.1. | ECNA114_2896 and ECNA114_1151 | -
FA80ACPHi: fatty-acyl-ACP hydrolase | H2O + Octanoyl-ACP (n-C8:0ACP) => acyl carrier protein + H+ + octanoate (n-C8:0) | cytosol | 3.1.2.21 | ECNA114_0381 | -
EAR161y: enoyl-[acyl-carrier-protein] reductase (NADPH) (n-C16:1) | H+ + NADPH + trans-3-cis-9-palmitoleoyl-[acyl-carrier protein] => cis-hexadec-9-enoyl-[acyl-carrier protein] (n-C16:1) + NADP+ | cytosol | 1.3.1.10 | ECNA114_1480 | -
FA141ACPHi: fatty-acyl-ACP hydrolase | H2O + cis-tetradec-7-enoyl-[acyl-carrier protein] (n-C14:1) => acyl carrier protein + H+ + tetradecenoate (n-C14:1) | cytosol | 3.1.2.14 | ECNA114_0381 | -
EAR160y: enoyl-[acyl-carrier-protein] reductase (NADPH) (n-C16:0) | H+ + NADPH + trans-Hexadec-2-enoyl-[acyl-carrier protein] => NADP+ + Palmitoyl-ACP (n-C16:0ACP) | cytosol | 1.3.1.10 | ECNA114_1480 | -
EAR140y: enoyl-[acyl-carrier-protein] reductase (NADPH) (n-C14:0) | H+ + NADPH + trans-Tetradec-2-enoyl-[acyl-carrier protein] => Myristoyl-ACP (n-C14:0ACP) + NADP+ | cytosol | 2.3.1.86 | ECNA114_1480 | -
EAR120y: enoyl-[acyl-carrier-protein] reductase (NADPH) (n-C12:0) | H+ + NADPH + trans-Dodec-2-enoyl-[acyl-carrier protein] => Dodecanoyl-ACP (n-C12:0ACP) + NADP+ | cytosol | 2.3.1.86 | ECNA114_1480 | -
EAR100y: enoyl-[acyl-carrier-protein] reductase (NADPH) (n-C10:0) | H+ + NADPH + trans-Dec-2-enoyl-[acyl-carrier protein] => Decanoyl-ACP (n-C10:0ACP) + NADP+ | cytosol | 2.3.1.86 | ECNA114_1480 | -
T2DECAI: trans-2-decenoyl-ACP isomerase | trans-Dec-2-enoyl-[acyl-carrier protein] <=> cis-dec-3-enoyl-[acyl-carrier protein] (n-C10:1) | cytosol | - | ECNA114_1032 | -
3OAS121: 3-oxoacyl-[acyl-carrier-protein] synthase (n-C12:1) | cis-dec-3-enoyl-[acyl-carrier protein] (n-C10:1) + H+ + Malonyl-[acyl-carrier protein] => 3-oxo-cis-dodec-5-enoyl-[acyl-carrier protein] + acyl carrier protein + CO2 | cytosol | 2.3.1.41 | ECNA114_2414 | -
3OAR121: 3-oxoacyl-[acyl-carrier-protein] reductase (n-C12:1) | 3-oxo-cis-dodec-5-enoyl-[acyl-carrier protein] + H+ + NADPH => (R)-3-hydroxy-cis-dodec-5-enoyl-[acyl-carrier protein] + NADP+ | cytosol | 1.1.1.100 | ECNA114_1150 | -
3HAD121: 3-hydroxyacyl-[acyl-carrier-protein] dehydratase (n-C12:1) | (R)-3-hydroxy-cis-dodec-5-enoyl-[acyl-carrier protein] => H2O + trans-3-cis-5-dodecenoyl-[acyl-carrier protein] | cytosol | 4.2.1.61 | ECNA114_0170 or ECNA114_1032 | -
EAR121x: enoyl-[acyl-carrier-protein] reductase (NADH) (n-C12:1) | H+ + NADH + trans-3-cis-5-dodecenoyl-[acyl-carrier protein] => cis-dodec-5-enoyl-[acyl-carrier protein] (n-C12:1) + NAD+ | cytosol | 1.3.1.9 | ECNA114_1480 | -
3OAS141: 3-oxoacyl-[acyl-carrier-protein] synthase (n-C14:1) | cis-dodec-5-enoyl-[acyl-carrier protein] (n-C12:1) + H+ + Malonyl-[acyl-carrier protein] => 3-oxo-cis-myristol-7-eoyl-[acyl-carrier protein] + acyl carrier protein + CO2 | cytosol | 2.3.1.41 | ECNA114_2414 | -
3OAR141: 3-oxoacyl-[acyl-carrier-protein] reductase (n-C14:1) | 3-oxo-cis-myristol-7-eoyl-[acyl-carrier protein] + H+ + NADPH => (R)-3-hydroxy-cis-myristol-7-eoyl-[acyl-carrier protein] + NADP+ | cytosol | 1.1.1.100 | ECNA114_1150 | -
3HAD141: 3-hydroxyacyl-[acyl-carrier-protein] dehydratase (n-C14:1) | (R)-3-hydroxy-cis-myristol-7-eoyl-[acyl-carrier protein] => H2O + trans-3-cis-7-myristoleoyl-[acyl-carrier protein] | cytosol | 4.2.1.61 | ECNA114_1032 or ECNA114_0170 | -
EAR141x: enoyl-[acyl-carrier-protein] reductase (NADH) (n-C14:1) | H+ + NADH + trans-3-cis-7-myristoleoyl-[acyl-carrier protein] => NAD+ + cis-tetradec-7-enoyl-[acyl-carrier protein] (n-C14:1) | cytosol | 1.3.1.9 | ECNA114_1480 | -
EAR141y: enoyl-[acyl-carrier-protein] reductase (NADPH) (n-C14:1) | H+ + NADPH + trans-3-cis-7-myristoleoyl-[acyl-carrier protein] => NADP+ + cis-tetradec-7-enoyl-[acyl-carrier protein] (n-C14:1) | cytosol | 1.3.1.10 | ECNA114_1480 | -
EAR121y: enoyl-[acyl-carrier-protein] reductase (NADPH) (n-C12:1) | H+ + NADPH + trans-3-cis-5-dodecenoyl-[acyl-carrier protein] => cis-dodec-5-enoyl-[acyl-carrier protein] (n-C12:1) + NADP+ | cytosol | 1.3.1.10 | ECNA114_1480 | -
EAR80y: enoyl-[acyl-carrier-protein] reductase (NADPH) (n-C8:0) | H+ + NADPH + trans-Oct-2-enoyl-[acyl-carrier protein] => NADP+ + Octanoyl-ACP (n-C8:0ACP) | cytosol | 2.3.1.86 | ECNA114_1480 | -
EAR60y: enoyl-[acyl-carrier-protein] reductase (NADPH) (n-C6:0) | H+ + NADPH + trans-Hex-2-enoyl-[acyl-carrier protein] => Hexanoyl-ACP (n-C6:0ACP) + NADP+ | cytosol | 2.3.1.86 | ECNA114_1480 | -
EAR40y: enoyl-[acyl-carrier-protein] reductase (NADPH) (n-C4:0) | But-2-enoyl-[acyl-carrier protein] + H+ + NADPH => Butyryl-ACP (n-C4:0ACP) + NADP+ | cytosol | 2.3.1.86 | ECNA114_1480 | -
ALAALAr: D-alanine-D-alanine ligase (reversible) | 2 D-Alanine + ATP <=> ADP + D-Alanyl-D-alanine + H+ + Phosphate | cytosol | 6.3.2.4 | ECNA114_0356 or ECNA114_0085 | -
UGMDDS: UDP-N-acetylmuramoyl-L-alanyl-D-glutamyl-meso-2,6-diaminopimeloyl-D-alanyl-D-alanine synthetase | D-Alanyl-D-alanine + ATP + UDP-N-acetylmuramoyl-L-alanyl-D-gamma-glutamyl-meso-2,6-diaminopimelate => ADP + H+ + Phosphate + UDP-N-acetylmuramoyl-L-alanyl-D-glutamyl-meso-2,6-diaminopimeloyl-D-alanyl-D-alanine | cytosol | 6.3.2.10 | ECNA114_0079 | -
PAPPT3: phospho-N-acetylmuramoyl-pentapeptide-transferase (meso-2,6-diaminopimelate) | Undecaprenyl phosphate + UDP-N-acetylmuramoyl-L-alanyl-D-glutamyl-meso-2,6-diaminopimeloyl-D-alanyl-D-alanine => Undecaprenyl-diphospho-N-acetylmuramoyl-L-alanyl-D-glutamyl-meso-2,6-diaminopimeloyl-D-alanyl-D-alanine + UMP | cytosol | 2.7.8.13 | ECNA114_0080 | -
UAGPT3: UDP-N-acetylglucosamine-N-acetylmuramyl-(pentapeptide)pyrophosphoryl-undecaprenol N-acetylglucosamine transferase | UDP-N-acetyl-D-glucosamine + Undecaprenyl-diphospho-N-acetylmuramoyl-L-alanyl-D-glutamyl-meso-2,6-diaminopimeloyl-D-alanyl-D-alanine => H+ + Undecaprenyl-diphospho-N-acetylmuramoyl-(N-acetylglucosamine)-L-ala-D-glu-meso-2,6-diaminopimeloyl-D-ala-D-ala + UDP | cytosol | 2.4.1.227 | ECNA114_0083 | -
ETHAAL: Ethanolamine ammonia-lyase | Ethanolamine => Acetaldehyde + Ammonium | cytosol | 4.3.1.7 | ECNA114_2515 and ECNA114_2516 | -
FACOAL100t2pp: fatty-acid-CoA ligase (decanoate transport via vectoral Co-A coupling) | ATP [cytosol] + CoA [cytosol] + Decanoate (n-C10:0) [periplasm] + H+ [periplasm] => AMP [cytosol] + Decanoyl-CoA (n-C10:0CoA) [cytosol] + H+ [cytosol] + Diphosphate [cytosol] | several | - | ECNA114_1851 or ECNA114_1748 | -
FACOAE100: fatty-acid-CoA thioesterase (decanoate) | Decanoyl-CoA (n-C10:0CoA) + H2O => CoA + Decanoate (n-C10:0) + H+ | cytosol | 3.1.2.2 | ECNA114_0431 | -
FACOAL120t2pp: fatty-acid-CoA ligase (dodecanoate transport via vectoral Co-A coupling) | ATP [cytosol] + CoA [cytosol] + Dodecanoate (n-C12:0) [periplasm] + H+ [periplasm] => AMP [cytosol] + Dodecanoyl-CoA (n-C12:0CoA) [cytosol] + H+ [cytosol] + Diphosphate [cytosol] | several | - | ECNA114_1748 or ECNA114_1851 | -
FACOAE120: fatty-acid-CoA thioesterase (dodecanoate) | Dodecanoyl-CoA (n-C12:0CoA) + H2O => CoA + Dodecanoate (n-C12:0) + H+ | cytosol | 3.1.2.2 | ECNA114_0431 | -
FACOAL140t2pp: fatty-acid-CoA ligase (tetradecanoate transport via vectoral Co-A coupling) | ATP [cytosol] + CoA [cytosol] + H+ [periplasm] + tetradecanoate (n-C14:0) [periplasm] => AMP [cytosol] + H+ [cytosol] + Diphosphate [cytosol] + Tetradecanoyl-CoA (n-C14:0CoA) [cytosol] | several | - | ECNA114_1748 or ECNA114_1851 | -
FACOAE140: fatty-acid-CoA thioesterase (tetradecanoate) | H2O + Tetradecanoyl-CoA (n-C14:0CoA) => CoA + H+ + tetradecanoate (n-C14:0) | cytosol | 3.1.2.2 | ECNA114_0431 | -
FACOAL141t2pp: fatty-acid-CoA ligase (tetradecenoate transport via vectoral Co-A coupling) | ATP [cytosol] + CoA [cytosol] + H+ [periplasm] + tetradecenoate (n-C14:1) [periplasm] => AMP [cytosol] + H+ [cytosol] + Diphosphate [cytosol] + Tetradecenoyl-CoA (n-C14:1CoA) [cytosol] | several | - | ECNA114_1748 or ECNA114_1851 | -
FACOAE141: fatty-acid-CoA thioesterase (tetradecenoate) | H2O + Tetradecenoyl-CoA (n-C14:1CoA) => CoA + H+ + tetradecenoate (n-C14:1) | cytosol | - | ECNA114_0431 | -
FACOAL160t2pp: fatty-acid-CoA ligase (hexadecanoate transport via vectoral Co-A coupling) | ATP [cytosol] + CoA [cytosol] + H+ [periplasm] + Hexadecanoate (n-C16:0) [periplasm] => AMP [cytosol] + H+ [cytosol] + Palmitoyl-CoA (n-C16:0CoA) [cytosol] + Diphosphate [cytosol] | several | - | ECNA114_1748 or ECNA114_1851 | -
FACOAE160: fatty-acid-CoA thioesterase (hexadecanoate) | H2O + Palmitoyl-CoA (n-C16:0CoA) => CoA + H+ + Hexadecanoate (n-C16:0) | cytosol | 3.1.2.2, 3.1.2.22 | ECNA114_0431 | -
FACOAL161t2pp: fatty-acid-CoA ligase (hexadecenoate transport via vectoral Co-A coupling) | ATP [cytosol] + CoA [cytosol] + H+ [periplasm] + Hexadecenoate (n-C16:1) [periplasm] => AMP [cytosol] + H+ [cytosol] + Hexadecenoyl-CoA (n-C16:1CoA) [cytosol] + Diphosphate [cytosol] | several | - | ECNA114_1851 or ECNA114_1748 | -
FACOAE161: fatty-acid-CoA thioesterase (hexadecenoate) | H2O + Hexadecenoyl-CoA (n-C16:1CoA) => CoA + H+ + Hexadecenoate (n-C16:1) | cytosol | - | ECNA114_0431 | -
FACOAL180t2pp: fatty-acid-CoA ligase (octadecanoate transport via vectoral Co-A coupling) | ATP [cytosol] + CoA [cytosol] + H+ [periplasm] + octadecanoate (n-C18:0) [periplasm] => AMP [cytosol] + H+ [cytosol] + Diphosphate [cytosol] + Stearoyl-CoA (n-C18:0CoA) [cytosol] | several | - | ECNA114_1748 or ECNA114_1851 | -
FACOAE180: fatty-acid-CoA thioesterase (octadecanoate) | H2O + Stearoyl-CoA (n-C18:0CoA) => CoA + H+ + octadecanoate (n-C18:0) | cytosol | 3.1.2.2 | ECNA114_0431 | -
FACOAL181t2pp: fatty-acid-CoA ligase (octadecenoate transport via vectoral Co-A coupling) | ATP [cytosol] + CoA [cytosol] + H+ [periplasm] + octadecenoate (n-C18:1) [periplasm] => AMP [cytosol] + H+ [cytosol] + Octadecenoyl-CoA (n-C18:1CoA) [cytosol] + Diphosphate [cytosol] | several | - | ECNA114_1851 or ECNA114_1748 | -
FACOAE181: fatty-acid-CoA thioesterase (octadecenoate) | H2O + Octadecenoyl-CoA (n-C18:1CoA) => CoA + H+ + octadecenoate (n-C18:1) | cytosol | - | ECNA114_0431 | -
FACOAL60t2pp: fatty-acid-CoA ligase (hexanoate transport via vectoral Co-A coupling) | ATP [cytosol] + CoA [cytosol] + H+ [periplasm] + Hexanoate (n-C6:0) [periplasm] => AMP [cytosol] + H+ [cytosol] + Hexanoyl-CoA (n-C6:0CoA) [cytosol] + Diphosphate [cytosol] | several | - | ECNA114_1851 or ECNA114_1748 | -
FACOAE60: fatty-acid-CoA thioesterase (hexanoate) | H2O + Hexanoyl-CoA (n-C6:0CoA) => CoA + H+ + Hexanoate (n-C6:0) | cytosol | - | ECNA114_0431 | -
FACOAL80t2pp: fatty-acid-CoA ligase (octanoate transport via vectoral Co-A coupling) | ATP [cytosol] + CoA [cytosol] + H+ [periplasm] + octanoate (n-C8:0) [periplasm] => AMP [cytosol] + H+ [cytosol] + Octanoyl-CoA (n-C8:0CoA) [cytosol] + Diphosphate [cytosol] | several | - | ECNA114_1851 or ECNA114_1748 | -
FACOAE80: fatty-acid-CoA thioesterase (octanoate) | H2O + Octanoyl-CoA (n-C8:0CoA) => CoA + H+ + octanoate (n-C8:0) | cytosol | - | ECNA114_0431 | -
G1PACT: glucosamine-1-phosphate N-acetyltransferase | Acetyl-CoA + D-Glucosamine 1-phosphate => N-Acetyl-D-glucosamine 1-phosphate + CoA + H+ | cytosol | 2.3.1.157, 2.3.1.4 | ECNA114_3879 | -
UAGDP: UDP-N-acetylglucosamine diphosphorylase | N-Acetyl-D-glucosamine 1-phosphate + H+ + UTP => Diphosphate + UDP-N-acetyl-D-glucosamine | cytosol | 2.7.7.23 | ECNA114_3879 | -
ACGAMT: UDP-N-acetylglucosamine:undecaprenylphosphate N-acetylglucosamine -1-phosphate transferase | UDP-N-acetyl-D-glucosamine + Undecaprenyl phosphate => UMP + Undecaprenyl diphospho N-acetyl-glucosamine | cytosol | - | ECNA114_3922 | -
ACMAMUT: UDP-N-acetyl-D-mannosaminuronic acid transferase | UDP-N-acetyl-D-mannosaminouronate + Undecaprenyl diphospho N-acetyl-glucosamine => H+ + UDP + Undecaprenyl-diphospho-N-acetylglucosamine-N-acetylmannosaminuronate | cytosol | 2.4.1.180 | ECNA114_3933 | -
AADDGT: dTDP-N-4-acetamido-4,6-dideoxy-D-galactose transferase | dTDP-4-acetamido-4,6-dideoxy-D-galactose + Undecaprenyl-diphospho-N-acetylglucosamine-N-acetylmannosaminuronate => dTDP + H+ + Undecaprenyl-diphospho N-acetylglucosamine-N-acetylmannosaminuronate-N-acetamido-4,6-dideoxy-D-galactose | cytosol | 2.4.1.325 | ECNA114_3931 | -
UAG2E: UDP-N-acetylglucosamine 2-epimerase | UDP-N-acetyl-D-glucosamine <=> UDP-N-acetyl-D-mannosamine | cytosol | 5.1.3.14 | ECNA114_3924 | -
UACMAMO: UDP-N-acetyl-D-mannosamine oxidoreductase | H2O + 2 NAD+ + UDP-N-acetyl-D-mannosamine => 3 H+ + 2 NADH + UDP-N-acetyl-D-mannosaminouronate | cytosol | 1.1.1.336 | ECNA114_3925 | -
UAGCVT: UDP-N-acetylglucosamine 1-carboxyvinyltransferase | Phosphoenolpyruvate + UDP-N-acetyl-D-glucosamine => Phosphate + UDP-N-acetyl-3-O-(1-carboxyvinyl)-D-glucosamine | cytosol | 2.5.1.7 | ECNA114_3268 | -
UAPGR: UDP-N-acetylenolpyruvoylglucosamine reductase | H+ + NADPH + UDP-N-acetyl-3-O-(1-carboxyvinyl)-D-glucosamine => NADP+ + UDP-N-acetylmuramate | cytosol | 1.3.1.98 | - | -
UAMAS: UDP-N-acetylmuramoyl-L-alanine synthetase | L-Alanine + ATP + UDP-N-acetylmuramate => ADP + H+ + Phosphate + UDP-N-acetylmuramoyl-L-alanine | cytosol | 6.3.2.8 | ECNA114_0084 | -
UAMAGS: UDP-N-acetylmuramoyl-L-alanyl-D-glutamate synthetase | ATP + D-Glutamate + UDP-N-acetylmuramoyl-L-alanine => ADP + H+ + Phosphate + UDP-N-acetylmuramoyl-L-alanyl-D-glutamate | cytosol | 6.3.2.9 | ECNA114_0081 | -
UAAGDS: UDP-N-acetylmuramoyl-L-alanyl-D-glutamyl-meso-2,6-diaminopimelate synthetase | meso-2,6-Diaminoheptanedioate + ATP + UDP-N-acetylmuramoyl-L-alanyl-D-glutamate => ADP + H+ + Phosphate + UDP-N-acetylmuramoyl-L-alanyl-D-gamma-glutamyl-meso-2,6-diaminopimelate | cytosol | 6.3.2.13 | ECNA114_0078 | -
G1PTT: glucose-1-phosphate thymidylyltransferase | dTTP + D-Glucose 1-phosphate + H+ => dTDPglucose + Diphosphate | cytosol | 2.7.7.24 | ECNA114_2137 or ECNA114_3927 | -
TDPGDH: dTDPglucose 4,6-dehydratase | dTDPglucose => dTDP-4-dehydro-6-deoxy-D-glucose + H2O | cytosol | 4.2.1.46 | ECNA114_3926 or ECNA114_2139 | -
TDPAGTA: dTDP-4-amino-4,6-dideoxy-D-glucose transaminase | dTDP-4-dehydro-6-deoxy-D-glucose + L-Glutamate => 2-Oxoglutarate + dTDP-4-amino-4,6-dideoxy-D-galactose | cytosol | 2.6.1.59 | ECNA114_3929 | -
TDPADGAT: dTDP-4-amino-4,6-dideoxy-D-glucose acetyltransferase | Acetyl-CoA + dTDP-4-amino-4,6-dideoxy-D-galactose => CoA + dTDP-4-acetamido-4,6-dideoxy-D-galactose + H+ | cytosol | 2.3.1.210 | ECNA114_3928 | -
TDPDRE: dTDP 4 dehydrorhamnose 3 5 epimerase | dTDP-4-dehydro-6-deoxy-D-glucose => dTDP-4-dehydro-6-deoxy-L-mannose | cytosol | 5.1.3.13 | ECNA114_2136 | -
TDPDRR: dTDP-4-dehydrorhamnose reductase | dTDP-4-dehydro-6-deoxy-L-mannose + H+ + NADPH => dTDP-L-rhamnose + NADP+ | cytosol | 1.1.1.133 | ECNA114_2138 | -
GALUi: UTP-glucose-1-phosphate uridylyltransferase (irreversible) | D-Glucose 1-phosphate + H+ + UTP => Diphosphate + UDPglucose | cytosol | 2.7.7.64, 2.7.7.9 | ECNA114_1406 | -
UDPGD: UDPglucose 6-dehydrogenase | H2O + 2 NAD+ + UDPglucose => 3 H+ + 2 NADH + UDP-D-glucuronate | cytosol | 1.1.1.22 | ECNA114_0878 | -
GF6PTA: glutamine-fructose-6-phosphate transaminase | D-Fructose 6-phosphate + L-Glutamine => D-Glucosamine 6-phosphate + L-Glutamate | cytosol | 2.6.1.16 | ECNA114_3878 | -
PGAMT: phosphoglucosamine mutase | D-Glucosamine 1-phosphate <=> D-Glucosamine 6-phosphate | cytosol | 5.4.2.10 | ECNA114_3255 | -
GLUR: glutamate racemase | D-Glutamate <=> L-Glutamate | cytosol | 5.1.1.3 | ECNA114_4109 | -
MI1PP: myo-inositol 1-phosphatase | H2O + 1D-myo-Inositol 1-phosphate => myo-Inositol + Phosphate | cytosol | 3.1.3.25 | ECNA114_2612 | -
UDCPDP: undecaprenyl-diphosphatase | H2O + Undecaprenyl diphosphate => H+ + Phosphate + Undecaprenyl phosphate | cytosol | - | ECNA114_0783 or ECNA114_1469 or ECNA114_3150 | -
UPLA4NT: Undecaprenyl phosphate 4-amino-4-deoxy L-arabinose synthase | Undecaprenyl phosphate + uridine 5''-diphospho-{beta}-4-deoxy-4-amino-L-arabinose => undecaprenyl phosphate-4-amino-4-deoxy-L-arabinose + UDP | cytosol | - | ECNA114_2347 | -
UDCPDPpp: undecaprenyl-diphosphatase (periplasm) | H2O + Undecaprenyl diphosphate => H+ + Phosphate + Undecaprenyl phosphate | periplasm | - | ECNA114_1469 or ECNA114_3150 or ECNA114_0783 | -
GDMANE: GDP-4-dehydro-6-deoxy-D-mannose epimerase | GDP-4-dehydro-6-deoxy-D-mannose => GDP-4-oxo-L-fucose | cytosol | 5 | ECNA114_2150 | -
GOFUCR: GDP-4-oxo-L-fucose reductase | GDP-4-oxo-L-fucose + H+ + NADPH => GDP-L-fucose + NADP+ | cytosol | 1.1.1.271 | ECNA114_2150 | -
GDPMNH: GDP-mannose mannosyl hydrolase | GDP-D-mannose + H2O => GDP + H+ + D-Mannose | cytosol | - | ECNA114_2149 | -
GDPMNP: GDP-mannose phyrophosphatase | GDP-D-mannose + H2O => GMP + 2 H+ + D-Mannose 1-phosphate | cytosol | 3.6.1.-, 3.6.1.21 | ECNA114_2533 | -
MAN1PT2: mannose-1-phosphate guanylyltransferase (GDP) | GDP + H+ + D-Mannose 1-phosphate => GDP-D-mannose + Phosphate | cytosol | 2.7.7.22 | ECNA114_2147 | -
GMAND: GDP-D-mannose dehydratase | GDP-D-mannose => GDP-4-dehydro-6-deoxy-D-mannose + H2O | cytosol | 4.2.1.47 | ECNA114_2151 | -